Cardiolipin Biosynthesis CL(a-13:0/i-13:0/18:2(9Z,11Z)/a-17:0)[rac] (SMP0433459)

Organism: Mus musculus
Category: Metabolite Pathway / Metabolic

Summary:
Cardiolipin (CL) is an important component of the inner mitochondrial membrane where it constitutes about 20% of the total lipid composition. It is essential for the optimal function of numerous enzymes that are involved in mitochondrial energy metabolism (Wikipedia). Cardiolipin biosynthesis occurs mainly in the mitochondria, but there also exists an alternative synthesis route for CDP-diacylglycerol that takes place in the endoplasmic reticulum. This second route may supplement this pathway. All membrane-localized enzymes are coloured dark green in the image. First, dihydroxyacetone phosphate (or glycerone phosphate) from glycolysis is used by the cytosolic enzyme glycerol-3-phosphate dehydrogenase [NAD(+)] to synthesize sn-glycerol 3-phosphate. Second, the mitochondrial outer membrane enzyme glycerol-3-phosphate acyltransferase esterifies an acyl-group to the sn-1 position of sn-glycerol 3-phosphate to form 1-acyl-sn-glycerol 3-phosphate (lysophosphatidic acid or LPA). Third, the enzyme 1-acyl-sn-glycerol-3-phosphate acyltransferase converts LPA into phosphatidic acid (PA or 1,2-diacyl-sn-glycerol 3-phosphate) by esterifying an acyl-group to the sn-2 position of the glycerol backbone. PA is then transferred to the inner mitochondrial membrane to continue cardiolipin synthesis. Fourth, magnesium-dependent phosphatidate cytidylyltransferase catalyzes the conversion of PA into CDP-diacylglycerol. Fifth, CDP-diacylglycerol--glycerol-3-phosphate 3-phosphatidyltransferase synthesizes phosphatidylglycerophosphate (PGP). Sixth, phosphatidylglycerophosphatase and protein-tyrosine phosphatase dephosphorylates PGP to form phosphatidylglycerol (PG). Last, cardiolipin synthase catalyzes the synthesis of cardiolipin by transferring a phosphatidyl group from a second CDP-diacylglycerol to PG. It requires a divalent metal cation cofactor.

References:
PMID 3027100, PMID 3755721, PMID 3015943, PMID 1721057, PMID 16682971, PMID 16141072